A KEGG organism pathway
Organism: Ahaetulla prasina (Asian vine snake) (Eukaryotes > Animals > Reptiles > Squamata) (part 2 of 3)
The steps and any description are KEGG's general ones. This genome's genes are matched to them by orthology.

## Further reactions
Pyruvate <=> Phosphoenolpyruvate. ATP + Pyruvate <=> ADP + Phosphoenolpyruvate (R00200, EC 2.7.1.40). Catalysed by pyruvate kinase: PKM (131184641); pyruvate kinase isozymes R/L: PKLR (131186382).
Pyruvate <=> Acetyl-CoA. Pyruvate + CoA + NAD+ <=> Acetyl-CoA + CO2 + NADH + H+ (R00209, EC 1.2.1.104). Catalysed by pyruvate dehydrogenase E1 component subunit alpha: PDHA1 (131199744); pyruvate dehydrogenase E1 component subunit beta: PDHB (131190064); dihydrolipoyl dehydrogenase: DLD; pyruvate dehydrogenase E2 component (dihydrolipoyllysine-residue acetyltransferase): DLAT (131203594).
Oxaloacetate <=> Phosphoenolpyruvate. GTP + Oxaloacetate <=> GDP + Phosphoenolpyruvate + CO2 (R00431, EC 4.1.1.32). Catalysed by phosphoenolpyruvate carboxykinase (GTP): PCK1 (131195162), PCK2 (131197549).
Oxaloacetate <=> Phosphoenolpyruvate. ITP + Oxaloacetate <=> IDP + Phosphoenolpyruvate + CO2 (R00726, EC 4.1.1.32). Catalysed by phosphoenolpyruvate carboxykinase (GTP): PCK1, PCK2.
Sinapyl alcohol <=> Syringyl lignin (R03919, EC 1.11.1.7). Catalysed by peroxiredoxin 6: PRDX6 (131195981).
3,4-Dihydroxy-L-phenylalanine <=> Dopamine. 3,4-Dihydroxy-L-phenylalanine <=> Dopamine + CO2 (R02080, EC 4.1.1.28). Catalysed by aromatic-L-amino-acid/L-tryptophan decarboxylase: DDC.
Dopamine <=> 3,4-Dihydroxyphenylacetaldehyde. Dopamine + H2O + Oxygen <=> 3,4-Dihydroxyphenylacetaldehyde + Ammonia + Hydrogen peroxide (R04300, EC 1.4.3.21, 1.4.3.4). Catalysed by monoamine oxidase: 131199935, 131200274; primary-amine oxidase: 131196899, 131198547, 131200693, 131201318, 131201319, 131201320.
L-Tyrosine <=> 3-(4-Hydroxyphenyl)pyruvate. L-Tyrosine + H2O + Oxygen <=> 3-(4-Hydroxyphenyl)pyruvate + Ammonia + Hydrogen peroxide (R00729, EC 1.4.3.2). Catalysed by L-amino-acid oxidase: 131190293, 131190406, 131190410, 131191202.
L-Tyrosine <=> 3,4-Dihydroxy-L-phenylalanine. L-Tyrosine + Oxygen <=> 3,4-Dihydroxy-L-phenylalanine + H2O (R00731, EC 1.14.18.1). Catalysed by tyrosinase: TYR (131199856).
L-Tyrosine <=> 3-(4-Hydroxyphenyl)pyruvate. L-Tyrosine + 2-Oxoglutarate <=> 3-(4-Hydroxyphenyl)pyruvate + L-Glutamate (R00734, EC 2.6.1.1, 2.6.1.5). Catalysed by tyrosine aminotransferase: TAT; aspartate aminotransferase, cytoplasmic: GOT1, GOT1L1; aspartate aminotransferase, mitochondrial: GOT2.
L-Tyrosine <=> Tyramine. L-Tyrosine <=> Tyramine + CO2 (R00736, EC 4.1.1.28). Catalysed by aromatic-L-amino-acid/L-tryptophan decarboxylase: DDC.
Tyramine <=> Dopamine. Tyramine + Oxygen + NADH + H+ <=> Dopamine + NAD+ + H2O (R02383, EC 1.14.18.1). Catalysed by tyrosinase: TYR.
L-Tyrosine <=> 3,4-Dihydroxy-L-phenylalanine. L-Tyrosine + Tetrahydrobiopterin + Oxygen <=> 3,4-Dihydroxy-L-phenylalanine + 4a-Hydroxytetrahydrobiopterin (R07212, EC 1.14.16.2). Catalysed by tyrosine 3-monooxygenase: TH (131188891), 131202575.
Coniferyl alcohol <=> Guaiacyl lignin (R02596, EC 1.11.1.7). Catalysed by peroxiredoxin 6: PRDX6.
4-Coumaryl alcohol <=> p-Hydroxyphenyl lignin (R04007, EC 1.11.1.7). Catalysed by peroxiredoxin 6: PRDX6.
Dimethylallyl diphosphate <=> tRNA containing 6-isopentenyladenosine. Dimethylallyl diphosphate + tRNA adenine <=> Diphosphate + tRNA containing 6-isopentenyladenosine (R01122, EC 2.5.1.75). Catalysed by tRNA dimethylallyltransferase: TRIT1 (131204388).
Menaquinone <=> Menaquinol. Menaquinone + H+ + NADH <=> Menaquinol + NAD+ (R02964, EC 1.6.5.2). Catalysed by NAD(P)H dehydrogenase (quinone): NQO1 (131184369).
Menaquinol <=> 2,3-Epoxymenaquinone. 2,3-Epoxymenaquinone + Gla protein + H2O <=> Menaquinol + Gla protein precursor + CO2 + Oxygen (R09991, EC 4.1.1.90). Catalysed by vitamin K-dependent gamma-carboxylase: GGCX (131203635).
Menaquinone <=> 2,3-Epoxymenaquinone. 2,3-Epoxymenaquinone + Dithiothreitol <=> Menaquinone + Oxidized dithiothreitol + H2O (R09992, EC 1.17.4.4). Catalysed by vitamin-K-epoxide reductase (warfarin-sensitive): VKORC1L1 (131188870), VKORC1 (131196866).
Phylloquinol <=> Phylloquinone. Phylloquinone + NADH + H+ <=> Phylloquinol + NAD+ (R03816, EC 1.6.5.2). Catalysed by NAD(P)H dehydrogenase (quinone): NQO1.
Phylloquinone <=> Vitamin K1 epoxide. Phylloquinone + Oxidized dithiothreitol + H2O <=> Vitamin K1 epoxide + Dithiothreitol (R03511, EC 1.17.4.4). Catalysed by vitamin-K-epoxide reductase (warfarin-sensitive): VKORC1L1, VKORC1.
Phylloquinol <=> Vitamin K1 epoxide. Gla protein + Vitamin K1 epoxide + H2O <=> Gla protein precursor + Phylloquinol + CO2 + Oxygen (R05144, EC 4.1.1.90). Catalysed by vitamin K-dependent gamma-carboxylase: GGCX.
L-Histidine <=> Histamine. L-Histidine <=> Histamine + CO2 (R01167, EC 4.1.1.22). Catalysed by histidine decarboxylase: HDC (131184610).
2-Oxoglutarate <=> Succinyl-CoA. 2-Oxoglutarate + CoA + NAD+ <=> Succinyl-CoA + CO2 + NADH + H+ (R08549, EC 1.2.1.105). Catalysed by 2-oxoglutarate dehydrogenase E1 component: OGDHL (131201379), OGDH (131203686); dihydrolipoyl dehydrogenase: DLD; 2-oxoglutarate dehydrogenase E2 component (dihydrolipoamide succinyltransferase): DLST (131187761).
L-Glutamate <=> L-Glutamyl 5-phosphate. ATP + L-Glutamate <=> ADP + L-Glutamyl 5-phosphate (R00239, EC 2.7.2.11). Catalysed by delta-1-pyrroline-5-carboxylate synthetase: ALDH18A1 (131201029).
Uroporphyrinogen I <=> Coproporphyrinogen I. Uroporphyrinogen I <=> Coproporphyrinogen I + 4 CO2 (R04972, EC 4.1.1.37). Catalysed by uroporphyrinogen decarboxylase: UROD.
Coproporphyrinogen III <=> Coproporphyrin III. Coproporphyrinogen III + 3 Oxygen <=> Coproporphyrin III + 3 Hydrogen peroxide (R04178, EC 1.3.3.15). Catalysed by protoporphyrinogen/coproporphyrinogen III oxidase: PPOX.
Heme <=> Biliverdin. Heme + 3 [Reduced NADPH---hemoprotein reductase] + 3 Oxygen <=> Biliverdin + CO + Fe2+ + 3 [Oxidized NADPH---hemoprotein reductase] + 3 H2O (R00311, EC 1.14.14.18). Catalysed by heme oxygenase 1: HMOX1 (131202407); heme oxygenase 2: HMOX2 (131185308).
Heme <=> Heme O. Heme + H2O + trans,trans-Farnesyl diphosphate <=> Heme O + Diphosphate (R07411, EC 2.5.1.141). Catalysed by heme o synthase: 131189518.
Heme O <=> Heme A. Heme O + H2O + 2 Acceptor <=> Heme A + 2 Reduced acceptor (R07412, EC 1.17.99.9). Catalysed by heme a synthase: COX15 (131200397).
3-Phospho-D-glycerate <=> 3-Phospho-D-glyceroyl phosphate. ATP + 3-Phospho-D-glycerate <=> ADP + 3-Phospho-D-glyceroyl phosphate (R01512, EC 2.7.2.3). Catalysed by phosphoglycerate kinase: PGK1 (131205146).
3-Phospho-D-glycerate <=> 3-Phosphonooxypyruvate. 3-Phospho-D-glycerate + NAD+ <=> 3-Phosphonooxypyruvate + NADH + H+ (R01513, EC 1.1.1.95). Catalysed by D-3-phosphoglycerate dehydrogenase / 2-oxoglutarate reductase: PHGDH (131194632).
L-Serine <=> Pyruvate. L-Serine <=> Pyruvate + Ammonia (R00220, EC 4.3.1.17, 4.3.1.19). Catalysed by threonine dehydratase: 131201503; L-serine/L-threonine ammonia-lyase: 131185724, SDSL (131185856).
L-Serine <=> O-Phospho-L-serine. O-Phospho-L-serine + H2O <=> L-Serine + Orthophosphate (R00582, EC 3.1.3.3). Catalysed by phosphoserine phosphatase: PSPH (131188881).
O-Phospho-L-serine <=> 3-Phosphonooxypyruvate. O-Phospho-L-serine + 2-Oxoglutarate <=> 3-Phosphonooxypyruvate + L-Glutamate (R04173, EC 2.6.1.52). Catalysed by phosphoserine aminotransferase: PSAT1 (131191731).
L-Serine <=> L-Cysteine. L-Serine + Hydrogen sulfide <=> L-Cysteine + H2O (R00891, EC 4.2.1.22). Catalysed by cystathionine beta-synthase: 131199606, 131199649.
L-Serine <=> L-Cystathionine. L-Serine + L-Homocysteine <=> L-Cystathionine + H2O (R01290, EC 4.2.1.22). Catalysed by cystathionine beta-synthase: 131199606, 131199649.
L-Cystathionine <=> L-Cysteine. L-Cystathionine + H2O <=> L-Cysteine + Ammonia + 2-Oxobutanoate (R01001, EC 4.4.1.1). Catalysed by cystathionine gamma-lyase: CTH (131195950).
L-Cystathionine <=> L-Homocysteine. L-Cystathionine + H2O <=> L-Homocysteine + Ammonia + Pyruvate (R01286, EC 4.4.1.13). Catalysed by kynurenine---oxoglutarate transaminase / cysteine-S-conjugate beta-lyase / glutamine---phenylpyruvate transaminase: KYAT1 (131186003), KYAT3 (131195533).
L-Homocysteine <=> L-Methionine. 5-Methyltetrahydrofolate + L-Homocysteine <=> Tetrahydrofolate + L-Methionine (R00946, EC 2.1.1.13). Catalysed by 5-methyltetrahydrofolate--homocysteine methyltransferase: MTR (131189636).
2-Oxo-5-methylthiopentanoic acid <=> Homomethionine. 2-Oxo-5-methylthiopentanoic acid + L-Amino acid <=> Homomethionine + 2-Oxo acid (R08622, EC 2.6.1.-). Catalysed by branched-chain amino acid aminotransferase: BCAT2, BCAT1.
L-Homocysteine <=> L-Methionine. Betaine + L-Homocysteine <=> N,N-Dimethylglycine + L-Methionine (R02821, EC 2.1.1.5). Catalysed by betaine-homocysteine S-methyltransferase: 131192943.
D-Glycerate <=> 2-Phospho-D-glycerate. D-Glycerate + ATP <=> 2-Phospho-D-glycerate + ADP (R08572, EC 2.7.1.165). Catalysed by glycerate 2-kinase: GLYCTK (131189872).
2-Phospho-D-glycerate <=> Phosphoenolpyruvate. 2-Phospho-D-glycerate <=> Phosphoenolpyruvate + H2O (R00658, EC 4.2.1.11). Catalysed by enolase 1/2/3: ENO1 (131187057), ENO2 (131190029), ENO3 (131197373); enolase 4: ENO4 (131201290).
2-Phospho-D-glycerate <=> 3-Phospho-D-glycerate (R01518, EC 5.4.2.11). Catalysed by 2,3-bisphosphoglycerate-dependent phosphoglycerate mutase: PGAM1 (131200463), PGAM2 (131203685); bisphosphoglycerate/phosphoglycerate mutase: BPGM (131202358).
Ammonia <=> L-Glutamine. L-Glutamine + H2O <=> L-Glutamate + Ammonia (R00256, EC 3.5.1.2, 6.3.5.5). Catalysed by glutaminase: GLS2 (131191948), GLS (131201025); carbamoyl-phosphate synthase / aspartate carbamoyltransferase / dihydroorotase: CAD.
L-Proline <=> (S)-1-Pyrroline-5-carboxylate. L-Proline + NAD+ <=> (S)-1-Pyrroline-5-carboxylate + NADH + H+ (R01248, EC 1.5.1.2). Catalysed by pyrroline-5-carboxylate reductase: PYCR1 (131192259).
L-Proline <=> (S)-1-Pyrroline-5-carboxylate. L-Proline + NADP+ <=> (S)-1-Pyrroline-5-carboxylate + NADPH + H+ (R01251, EC 1.5.1.2). Catalysed by pyrroline-5-carboxylate reductase: PYCR1.
L-Proline <=> (S)-1-Pyrroline-5-carboxylate. L-Proline + Quinone <=> (S)-1-Pyrroline-5-carboxylate + Hydroquinone (R01253, EC 1.5.5.2). Catalysed by proline dehydrogenase: PRODH (131185684).
ATP + Glycerol <=> ADP + sn-Glycerol 3-phosphate (R00847, EC 2.7.1.30). Catalysed by glycerol kinase: GK (131199776).
ATP + Glycerone <=> ADP + Glycerone phosphate (R01011, EC 2.7.1.29). Catalysed by triose/dihydroxyacetone kinase / FAD-AMP lyase (cyclizing): TKFC (131184219).
ADP <=> ATP. ATP + H2O <=> ADP + Orthophosphate (R00086, EC 3.6.1.15, 3.6.1.5, 3.6.1.-). Catalysed by adenosinetriphosphatase: ENTPD2 (131186045); apyrase: ENTPD8 (131186161), ENTPD3 (131198459), ENTPD1 (131200780); nucleoside-triphosphatase: NTPCR (131189861).
ATP + 1-Acylglycerol <=> ADP + 1-Acyl-sn-glycerol 3-phosphate (R02757, EC 2.7.1.94). Catalysed by acylglycerol kinase: AGK (131201718).
Links 1-Acylglycerol and Glycerol. 1-Acylglycerol + H2O <=> Glycerol + Fatty acid (R01351, EC 3.1.1.23). Catalysed by acylglycerol lipase: MGLL (131190247); abhydrolase domain-containing protein 16A: ABHD16A (131190806).
Links Glycerol and D-Glyceraldehyde. Glycerol + NAD+ <=> D-Glyceraldehyde + NADH + H+ (R01036, EC 1.1.1.21). Catalysed by aldehyde reductase: 131202316.
Links D-Glyceraldehyde and D-Glycerate. D-Glyceraldehyde + NAD+ + H2O <=> D-Glycerate + NADH + H+ (R01752, EC 1.2.1.3). Catalysed by aldehyde dehydrogenase (NAD+): ALDH2, ALDH3A2, ALDH16A1; aldehyde dehydrogenase family 9 member A1: 131194855; aldehyde dehydrogenase family 7 member A1: ALDH7A1.
Links Glycerol and Triacylglycerol. Glycerol + Fatty acid <=> Triacylglycerol (R01350, EC 3.1.1.34). Catalysed by lipoprotein lipase: LPL (131192602).
Links Triacylglycerol and 1,2-Diacyl-sn-glycerol. Triacylglycerol + H2O <=> 1,2-Diacyl-sn-glycerol + Fatty acid (R02250, EC 3.1.1.3). Catalysed by bile salt-stimulated lipase: CEL (131186090); pancreatic triacylglycerol lipase: 131200866; pancreatic lipase-related protein 3: 131200826; patatin-like phospholipase domain-containing protein 2: PNPLA2 (131185140), 131201731; hepatic triacylglycerol lipase: LIPC (131184896); endothelial lipase: LIPG (131192125).
1,2-Diacyl-sn-glycerol <=> Phosphatidate. Phosphatidate + H2O <=> 1,2-Diacyl-sn-glycerol + Orthophosphate (R02239, EC 3.1.3.4). Catalysed by phospholipid phosphatase: PLPP2 (131188359), 131190639, PLPP3 (131194295); phosphatidate phosphatase LPIN: LPIN3 (131194600), LPIN2 (131195496), LPIN1 (131196155); diacylglycerol diphosphate phosphatase / phosphatidate phosphatase: PLPP4 (131201288), PLPP5 (131203810).
Phosphatidylserine <=> Phosphatidylethanolamine. Phosphatidylserine <=> Phosphatidylethanolamine + CO2 (R02055, EC 4.1.1.65). Catalysed by phosphatidylserine decarboxylase: PISD (131185543).
Phosphatidylethanolamine <=> Phosphatidate. Phosphatidylethanolamine + H2O <=> Ethanolamine + Phosphatidate (R02051, EC 3.1.4.4). Catalysed by phospholipase D1/2: PLD2 (131197363), PLD1 (131201328); phospholipase D3/4: 131186712, PLD3 (131204266).
Phosphatidate <=> CDP-diacylglycerol. CTP + Phosphatidate <=> Diphosphate + CDP-diacylglycerol (R01799, EC 2.7.7.41). Catalysed by phosphatidate cytidylyltransferase: 131187262, CDS1 (131203072), CDS2 (131203674).
Phosphatidylcholine <=> Phosphatidate. Phosphatidylcholine + H2O <=> Phosphatidate + Choline (R01310, EC 3.1.4.4). Catalysed by phospholipase D1/2: PLD2, PLD1; phospholipase D3/4: 131186712, PLD3.
Phosphatidate <=> 1-Acyl-sn-glycerol 3-phosphate. Phosphatidate + CoA <=> 1-Acyl-sn-glycerol 3-phosphate + Acyl-CoA (R02241, EC 2.3.1.51). Catalysed by lysophosphatidate acyltransferase: AGPAT2 (131186305), 131190310, AGPAT1 (131192509), 131197188; lysocardiolipin and lysophospholipid acyltransferase: LCLAT1 (131200286); lysophospholipid acyltransferase 1/2: MBOAT1 (131195613), MBOAT2 (131195844); lysophosphatidic acid acyltransferase / lysophosphatidylinositol acyltransferase: AGPAT4 (131190798), AGPAT3 (131200191); lysophosphatidiate acyltransferase: 131195383.
1,2-Diacyl-sn-glycerol <=> Phosphatidate. ATP + 1,2-Diacyl-sn-glycerol <=> ADP + Phosphatidate (R02240, EC 2.7.1.107). Catalysed by diacylglycerol kinase (ATP): DGKZ (131187458), DGKA (131189721), DGKQ (131190061), DGKE (131191064), DGKB (131198306), DGKH (131199417), DGKG (131201144), DGKD (131201371), DGKI (131202169), DGKK (131205065).
Links Triacylglycerol and 1,2-Diacyl-sn-glycerol. Triacylglycerol + CoA <=> 1,2-Diacyl-sn-glycerol + Acyl-CoA (R02251, EC 2.3.1.20). Catalysed by diacylglycerol O-acyltransferase 1: DGAT1 (131194140); diacylglycerol O-acyltransferase 2: DGAT2 (131199582); 2-acylglycerol O-acyltransferase 3: MOGAT3 (131198672).
Phosphatidylcholine <=> (9Z,12Z,15Z)-Octadecatrienoic acid. Phosphatidylcholine + H2O <=> 1-Acyl-sn-glycero-3-phosphocholine + (9Z,12Z,15Z)-Octadecatrienoic acid (R07859, EC 3.1.1.4). Catalysed by secretory phospholipase A2: PLA2G3 (131185511), PLA2G1B (131185845), 131186925, 131187196, 131187246, 131187248, PROCA1 (131188583), PLA2G12B (131200840), PLA2G12A (131203253); phospholipase B1, membrane-associated: PLB1 (131187823); cytosolic phospholipase A2: PLA2G4F (131187592), 131187593, 131187594, 131187595, 131187597, 131187598, 131187600, 131187646, 131187654, 131187661, PLA2G4A (131194107); HRAS-like suppressor 3: 131186572, 131186602, 131186684, 131201985.
Phosphatidylcholine <=> (9Z,12Z,15Z)-Octadecatrienoic acid. Phosphatidylcholine + H2O <=> 2-Acyl-sn-glycero-3-phosphocholine + (9Z,12Z,15Z)-Octadecatrienoic acid (R07860, EC 3.1.1.32). Catalysed by HRAS-like suppressor 3: 131186572, 131186602, 131186684, 131201985.
Phosphatidylethanolamine <=> 1,2-Diacyl-sn-glycerol. Phosphatidylethanolamine + H2O <=> 1,2-Diacyl-sn-glycerol + Ethanolamine phosphate (R02052, EC 3.1.4.62). Catalysed by sphingomyelin synthase / ceramide phosphoethanolamine synthase / phosphatidylethanolamine phospholipase C: SGMS1 (131200843), SGMS2 (131203574); ceramide phosphoethanolamine synthase / phosphatidylethanolamine phospholipase C: SAMD8 (131200947).
Phosphatidylethanolamine <=> Phosphatidyl-N-methylethanolamine. S-Adenosyl-L-methionine + Phosphatidylethanolamine <=> S-Adenosyl-L-homocysteine + Phosphatidyl-N-methylethanolamine (R02056, EC 2.1.1.17). Catalysed by phosphatidylethanolamine/phosphatidyl-N-methylethanolamine N-methyltransferase: PEMT (131185216).
Phosphatidyl-N-methylethanolamine <=> Phosphatidyl-N-dimethylethanolamine. S-Adenosyl-L-methionine + Phosphatidyl-N-methylethanolamine <=> S-Adenosyl-L-homocysteine + Phosphatidyl-N-dimethylethanolamine (R03424, EC 2.1.1.71). Catalysed by phosphatidylethanolamine/phosphatidyl-N-methylethanolamine N-methyltransferase: PEMT.
Phosphatidyl-N-dimethylethanolamine <=> Phosphatidylcholine. S-Adenosyl-L-methionine + Phosphatidyl-N-dimethylethanolamine <=> S-Adenosyl-L-homocysteine + Phosphatidylcholine (R01320, EC 2.1.1.71). Catalysed by phosphatidylethanolamine/phosphatidyl-N-methylethanolamine N-methyltransferase: PEMT.
Phosphatidylethanolamine <=> 1,2-Diacyl-sn-glycerol. CDP-ethanolamine + 1,2-Diacyl-sn-glycerol <=> CMP + Phosphatidylethanolamine (R02057, EC 2.7.8.1). Catalysed by ethanolaminephosphotransferase: SELENOI (131188981); choline/ethanolamine phosphotransferase: CEPT1 (131196028).
Phosphatidylserine <=> Phosphatidylethanolamine. Phosphatidylethanolamine + L-Serine <=> Phosphatidylserine + Ethanolamine (R07376, EC 2.7.8.29). Catalysed by phosphatidylserine synthase 2: PTDSS2 (131185991).
ADP <=> ATP. ATP + NDP <=> ADP + Nucleoside triphosphate (R00331, EC 2.7.4.6). Catalysed by nucleoside-diphosphate kinase: NME3 (131185097), NME4 (131185314), 131193645, NME6 (131202265); adenylate/nucleoside-diphosphate kinase: AK9 (131194222).
L-Ornithine <=> L-Glutamate 5-semialdehyde. L-Ornithine + 2-Oxoglutarate <=> L-Glutamate 5-semialdehyde + L-Glutamate (R00667, EC 2.6.1.13). Catalysed by ornithine--oxo-acid transaminase: OAT (131201040).
L-Glutamate 5-semialdehyde <=> L-Glutamyl 5-phosphate. L-Glutamate 5-semialdehyde + Orthophosphate + NADP+ <=> L-Glutamyl 5-phosphate + NADPH + H+ (R03313, EC 1.2.1.41). Catalysed by delta-1-pyrroline-5-carboxylate synthetase: ALDH18A1.
L-Ornithine <=> Putrescine. L-Ornithine <=> Putrescine + CO2 (R00670, EC 4.1.1.17). Catalysed by ornithine decarboxylase: ODC1 (131196041).
N-Methylputrescine <=> 1-Methylpyrrolinium. N-Methylputrescine + Oxygen + H+ <=> 1-Methylpyrrolinium + Hydrogen peroxide + Ammonia (R04027, EC 1.4.3.21). Catalysed by primary-amine oxidase: 131196899, 131198547, 131200693, 131201318, 131201319, 131201320.
S-Adenosylmethioninamine + Putrescine <=> Spermidine. S-Adenosylmethioninamine + Putrescine <=> 5'-Methylthioadenosine + Spermidine (R01920, EC 2.5.1.16). Catalysed by spermidine synthase: SRM (131186965).
sn-Glycerol 3-phosphate <=> Glycerone phosphate. sn-Glycerol 3-phosphate + NAD+ <=> Glycerone phosphate + NADH + H+ (R00842, EC 1.1.1.8). Catalysed by glycerol-3-phosphate dehydrogenase (NAD+): GPD1 (131190234), GPD1L (131198750), 131204079.
sn-Glycerol 3-phosphate <=> Glycerone phosphate. sn-Glycerol 3-phosphate + FAD <=> Glycerone phosphate + FADH2 (R00848, EC 1.1.5.3). Catalysed by glycerol-3-phosphate dehydrogenase: GPD2 (131202895).
sn-Glycerol 3-phosphate <=> 1-Acyl-sn-glycerol 3-phosphate. sn-Glycerol 3-phosphate + Acyl-CoA <=> 1-Acyl-sn-glycerol 3-phosphate + CoA (R00851, EC 2.3.1.15). Catalysed by glycerol-3-phosphate O-acyltransferase 1/2: GPAM (131200967), GPAT2 (131203896); glycerol-3-phosphate O-acyltransferase 3/4: GPAT3 (131203315), GPAT4 (131203924).
4-Hydroxy-3-polyprenylbenzoate <=> 3,4-Dihydroxy-5-polyprenylbenzoate. 4-Hydroxy-3-polyprenylbenzoate + 2 Reduced [2Fe-2S] ferredoxin + Oxygen + 2 H+ <=> 3,4-Dihydroxy-5-polyprenylbenzoate + 2 Oxidized [2Fe-2S] ferredoxin + H2O (R08770, EC 1.14.15.45). Catalysed by 4-hydroxy-3-polyprenylbenzoate 5-hydroxylase / 2-methoxy-6-polyprenylphenol 4-hydroxylase: COQ6 (131187744).
3,4-Dihydroxy-5-polyprenylbenzoate <=> 3-Methoxy-4-hydroxy-5-polyprenylbenzoate. 3,4-Dihydroxy-5-polyprenylbenzoate + S-Adenosyl-L-methionine <=> 3-Methoxy-4-hydroxy-5-polyprenylbenzoate + S-Adenosyl-L-homocysteine (R08771, EC 2.1.1.114). Catalysed by polyprenyldihydroxybenzoate methyltransferase / 3-demethylubiquinol 3-O-methyltransferase: COQ3 (131194177).
3-Methoxy-4-hydroxy-5-polyprenylbenzoate <=> 2-Polyprenyl-6-methoxyphenol. 3-Methoxy-4-hydroxy-5-polyprenylbenzoate <=> 2-Polyprenyl-6-methoxyphenol + CO2 (R08772, EC 4.1.1.130). Catalysed by 4-hydroxy-3-methoxy-5-polyprenylbenzoate decarboxylase: COQ4 (131186217).
2-Polyprenyl-6-methoxyphenol <=> 2-Polyprenyl-6-methoxy-1,4-benzoquinone. 2-Polyprenyl-6-methoxyphenol + Oxygen <=> 2-Polyprenyl-6-methoxy-1,4-benzoquinone + H2O (R08773, EC 1.14.13.-). Catalysed by 4-hydroxy-3-polyprenylbenzoate 5-hydroxylase / 2-methoxy-6-polyprenylphenol 4-hydroxylase: COQ6.
2-Polyprenyl-6-methoxy-1,4-benzoquinone <=> 2-Polyprenyl-3-methyl-6-methoxy-1,4-benzoquinone. 2-Polyprenyl-6-methoxy-1,4-benzoquinone + S-Adenosyl-L-methionine <=> 2-Polyprenyl-3-methyl-6-methoxy-1,4-benzoquinone + S-Adenosyl-L-homocysteine (R08774). Catalysed by 2-methoxy-6-polyprenyl-1,4-benzoquinol methylase: COQ5.
2-Polyprenyl-3-methyl-6-methoxy-1,4-benzoquinone <=> 2-Polyprenyl-3-methyl-5-hydroxy-6-methoxy-1,4-benzoquinone. 2-Polyprenyl-3-methyl-6-methoxy-1,4-benzoquinone + Reduced acceptor + Oxygen <=> 2-Polyprenyl-3-methyl-5-hydroxy-6-methoxy-1,4-benzoquinone + Acceptor + H2O (R08775, EC 1.14.13.-). Catalysed by 3-demethoxyubiquinol 3-hydroxylase: COQ7.
2-Polyprenyl-3-methyl-5-hydroxy-6-methoxy-1,4-benzoquinone <=> Ubiquinone. 2-Polyprenyl-3-methyl-5-hydroxy-6-methoxy-1,4-benzoquinone + S-Adenosyl-L-methionine <=> Ubiquinone + S-Adenosyl-L-homocysteine (R08781, EC 2.1.1.64). Catalysed by polyprenyldihydroxybenzoate methyltransferase / 3-demethylubiquinol 3-O-methyltransferase: COQ3.
2-Polyprenyl-3-methyl-6-methoxy-1,4-benzoquinone <=> 2-Polyprenyl-3-methyl-5-hydroxy-6-methoxy-1,4-benzoquinone. 2-Polyprenyl-3-methyl-6-methoxy-1,4-benzoquinone + NADH + Oxygen <=> 2-Polyprenyl-3-methyl-5-hydroxy-6-methoxy-1,4-benzoquinone + NAD+ + H2O (R13408, EC 1.14.13.253). Catalysed by 3-demethoxyubiquinone 3-hydroxylase (NADH): COQ7.
D-Fructose 6-phosphate <=> D-Fructose 1,6-bisphosphate. ATP + D-Fructose 6-phosphate <=> ADP + D-Fructose 1,6-bisphosphate (R00756, EC 2.7.1.11). Catalysed by 6-phosphofructokinase 1: 131193693, PFKP (131198812), PFKL (131200854).
D-Fructose 1,6-bisphosphate <=> Glycerone phosphate + D-Glyceraldehyde 3-phosphate (R01068, EC 4.1.2.13). Catalysed by fructose-bisphosphate aldolase, class I: ALDOC (131188580), ALDOB (131191729), ALDOA (131197620).
D-Glyceraldehyde 3-phosphate <=> Glycerone phosphate (R01015, EC 5.3.1.1). Catalysed by triosephosphate isomerase (TIM): TPI1 (131190033).
D-Glyceraldehyde 3-phosphate <=> 3-Phospho-D-glyceroyl phosphate. D-Glyceraldehyde 3-phosphate + Orthophosphate + NAD+ <=> 3-Phospho-D-glyceroyl phosphate + NADH + H+ (R01061, EC 1.2.1.12). Catalysed by glyceraldehyde 3-phosphate dehydrogenase (phosphorylating): GAPDH (131192157); glyceraldehyde-3-phosphate dehydrogenase (phosphorylating), spermatogenic: GAPDHS (131204338).
D-Glyceraldehyde 3-phosphate + D-Fructose 6-phosphate <=> D-Erythrose 4-phosphate + D-Xylulose 5-phosphate. D-Fructose 6-phosphate + D-Glyceraldehyde 3-phosphate <=> D-Erythrose 4-phosphate + D-Xylulose 5-phosphate (R01067, EC 2.2.1.1). Catalysed by transketolase: TKTL1 (131192902), TKT (131193087).
D-Glyceraldehyde 3-phosphate + Sedoheptulose 7-phosphate <=> D-Xylulose 5-phosphate + D-Ribose 5-phosphate. Sedoheptulose 7-phosphate + D-Glyceraldehyde 3-phosphate <=> D-Ribose 5-phosphate + D-Xylulose 5-phosphate (R01641, EC 2.2.1.1). Catalysed by transketolase: TKTL1, TKT.
D-Ribose 5-phosphate <=> 5-Phospho-alpha-D-ribose 1-diphosphate. ATP + D-Ribose 5-phosphate <=> AMP + 5-Phospho-alpha-D-ribose 1-diphosphate (R01049, EC 2.7.6.1). Catalysed by ribose-phosphate pyrophosphokinase: PRPS2 (131199423), PRPS1 (131205085).
D-Ribose 5-phosphate <=> D-Ribulose 5-phosphate (R01056, EC 5.3.1.6). Catalysed by ribose 5-phosphate isomerase A: RPIA (131197594).
D-Glyceraldehyde 3-phosphate + Sedoheptulose 7-phosphate <=> D-Erythrose 4-phosphate + D-Fructose 6-phosphate. Sedoheptulose 7-phosphate + D-Glyceraldehyde 3-phosphate <=> D-Erythrose 4-phosphate + D-Fructose 6-phosphate (R08575, EC 2.2.1.2). Catalysed by transaldolase: TALDO1 (131185055).
D-Fructose 6-phosphate <=> D-Fructose 1,6-bisphosphate. D-Fructose 1,6-bisphosphate + H2O <=> D-Fructose 6-phosphate + Orthophosphate (R00762, EC 3.1.3.11). Catalysed by fructose-1,6-bisphosphatase I: 131190972, 131190973.
L-2-Aminoadipate <=> 2-Oxoadipate. L-2-Aminoadipate + 2-Oxoglutarate <=> 2-Oxoadipate + L-Glutamate (R01939, EC 2.6.1.39). Catalysed by kynurenine/2-aminoadipate aminotransferase: AADAT (131202810).
2-Oxoadipate <=> Glutaryl-CoA. 2-Oxoadipate + CoA + NAD+ <=> Glutaryl-CoA + CO2 + NADH + H+ (R01933, EC 1.2.1.-). Catalysed by dihydrolipoyl dehydrogenase: DLD; 2-oxoglutarate dehydrogenase E2 component (dihydrolipoamide succinyltransferase): DLST; 2-oxoadipate dehydrogenase E1 component: DHTKD1 (131202203).
Glutaryl-CoA <=> Crotonoyl-CoA. Glutaryl-CoA + Electron-transferring flavoprotein <=> Crotonoyl-CoA + Reduced electron-transferring flavoprotein + CO2 (R02488, EC 1.3.8.6). Catalysed by glutaryl-CoA dehydrogenase: GCDH (131192280).

The pathway described above: Biosynthesis of secondary metabolites - Ahaetulla prasina (Asian vine snake)
KEGG pathway apri01110
